Ribosome - Pantoea vagans FDAARGOS_160
KEGG pathway pagg03010
Organism: Pantoea vagans FDAARGOS_160 (Prokaryotes > Bacteria > Enterobacteria > Pantoea)
Projected from a reference pathway through KEGG orthologs, so not all of it need apply to this organism.
Class: Genetic Information Processing > Translation

## Genes
* AL522_10970: 30S ribosomal protein S1 [K02945]
* rpsB (AL522_07960): 30S ribosomal protein S2 [K02967]
* AL522_21575: 30S ribosomal protein S3 [K02982]
* AL522_21485: 30S ribosomal protein S4 [K02986]
* rpsE (AL522_21515): 30S ribosomal protein S5 [K02988]
* AL522_21060: 30S ribosomal protein S6 [K02990]
* AL522_21640: 30S ribosomal protein S7 [K02992]
* AL522_21530: 30S ribosomal protein S8 [K02994]
* AL522_06245: 30S ribosomal protein S9 [K02996]
* AL522_21610: 30S ribosomal protein S10 [K02946]
* AL522_21490: 30S ribosomal protein S11 [K02948]
* AL522_21645: 30S ribosomal protein S12 [K02950]
* AL522_21495: 30S ribosomal protein S13 [K02952]
* AL522_21535: 30S ribosomal protein S14 [K02954]
* AL522_06540: 30S ribosomal protein S15 [K02956]
* AL522_19155: 30S ribosomal protein S16 [K02959]
* rpsQ (AL522_21560): 30S ribosomal protein S17 [K02961]
* rpsR (AL522_21050): 30S ribosomal protein S18 [K02963]
* AL522_21585: 30S ribosomal protein S19 [K02965]
* AL522_07355: 30S ribosomal protein S20 [K02968]
* AL522_20475: 30S ribosomal protein S21 [K02970]
* AL522_05445: 50S ribosomal protein L1 [K02863]
* AL522_21590: 50S ribosomal protein L2 [K02886]
* AL522_21605: 50S ribosomal protein L3 [K02906]
* AL522_21600: 50S ribosomal protein L4 [K02926]
* AL522_21540: 50S ribosomal protein L5 [K02931]
* AL522_21525: 50S ribosomal protein L6 [K02933]
* AL522_05455: 50S ribosomal protein L7/L12 [K02935]
* AL522_21045: 50S ribosomal protein L9 [K02939]
* AL522_05450: 50S ribosomal protein L10 [K02864]
* rplK (AL522_05440): 50S ribosomal protein L11 [K02867]
* AL522_06240: 50S ribosomal protein L13 [K02871]
* AL522_21550: 50S ribosomal protein L14 [K02874]
* AL522_21505: 50S ribosomal protein L15 [K02876]
* AL522_21570: 50S ribosomal protein L16 [K02878]
* rplQ (AL522_21475): 50S ribosomal protein L17 [K02879]
* AL522_21520: 50S ribosomal protein L18 [K02881]
* rplS (AL522_19140): 50S ribosomal protein L19 [K02884]
* AL522_12950: 50S ribosomal protein L20 [K02887]
* rplU (AL522_06380): 50S ribosomal protein L21 [K02888]
* rplV (AL522_21580): 50S ribosomal protein L22 [K02890]
* AL522_21595: 50S ribosomal protein L23 [K02892]
* AL522_21545: 50S ribosomal protein L24 [K02895]
* AL522_17200: 50S ribosomal protein L25 [K02897]
* AL522_06385: 50S ribosomal protein L27 [K02899]
* AL522_04100: 50S ribosomal protein L28 [K02902]
* AL522_21565: 50S ribosomal protein L29 [K02904]
* AL522_21510: 50S ribosomal protein L30 [K02907]
* AL522_09345: type B 50S ribosomal protein L31 [K02909]
* AL522_03855: 50S ribosomal protein L31 [K02909]
* AL522_11795: 50S ribosomal protein L32 [K02911]
* rpmG (AL522_04095): 50S ribosomal protein L33 [K02913]
* AL522_22720: 50S ribosomal protein L34 [K02914]
* AL522_12945: 50S ribosomal protein L35 [K02916]
* AL522_23215: 50S ribosomal protein L36 [K02919]
* AL522_22840: 50S ribosomal protein L36 [K02919]
* AL522_21395: 16S ribosomal RNA [K01977]
* AL522_03760: 16S ribosomal RNA [K01977]
* AL522_05365: 16S ribosomal RNA [K01977]
* AL522_08115: 16S ribosomal RNA [K01977]
* AL522_04330: 16S ribosomal RNA [K01977]
* AL522_19090: 16S ribosomal RNA [K01977]
* AL522_05540: 16S ribosomal RNA [K01977]
* AL522_05375: 23S ribosomal RNA [K01980]
* AL522_05550: 23S ribosomal RNA [K01980]
* AL522_08125: 23S ribosomal RNA [K01980]
* AL522_19075: 23S ribosomal RNA [K01980]
* AL522_03745: 23S ribosomal RNA [K01980]
* AL522_04320: 23S ribosomal RNA [K01980]
* AL522_21380: 23S ribosomal RNA [K01980]
* rrf (AL522_03740): 5S ribosomal RNA [K01985]
* rrf (AL522_21365): 5S ribosomal RNA [K01985]
* rrf (AL522_04315): 5S ribosomal RNA [K01985]
* rrf (AL522_08130): 5S ribosomal RNA [K01985]
* rrf (AL522_05555): 5S ribosomal RNA [K01985]
* rrf (AL522_19070): 5S ribosomal RNA [K01985]
* rrf (AL522_05380): 5S ribosomal RNA [K01985]
* rrf (AL522_21375): 5S ribosomal RNA [K01985]
